Nucleotide excision repair - Cupriavidus necator H16
KEGG pathway reh03420
Organism: Cupriavidus necator H16 (Prokaryotes > Bacteria > Betaproteobacteria > Cupriavidus)
Derived from the reference map by orthology, which does not show that the pathway is active here.
Class: Genetic Information Processing > Replication and repair

Nucleotide excision repair (NER) is a mechanism to recognize and repair bulky DNA damage caused by compounds, environmental carcinogens, and exposure to UV-light. In humans hereditary defects in the NER pathway are linked to at least three diseases: xeroderma pigmentosum (XP), Cockayne syndrome (CS), and trichothiodystrophy (TTD). The repair of damaged DNA involves at least 30 polypeptides within two different sub-pathways of NER known as transcription-coupled repair (TCR-NER) and global genome repair (GGR-NER). TCR refers to the expedited repair of lesions located in the actively transcribed strand of genes by RNA polymerase II (RNAP II). In GGR-NER the first step of damage recognition involves XPC-hHR23B complex together with XPE complex (in prokaryotes, uvrAB complex). The following steps of GGR-NER and TCR-NER are similar.

## Genes
- ligA (H16_A2060): NAD-dependent DNA ligase [K01972; EC 6.5.1.2]
- polA (H16_A2741): DNA polymerase I [K02335; EC 2.7.7.7]
- uvrD1 (H16_A0305): Superfamily I DNA and RNA helicase [K03657; EC 5.6.2.4]
- uvrD2 (H16_A2750): Superfamily I DNA and RNA helicase [K03657; EC 5.6.2.4]
- uvrA1 (H16_A0400): excinuclease ABC subunit A [K03701]
- uvrA2 (H16_B1571): excinuclease ABC subunit A [K03701]
- uvrB (H16_A1152): excinuclease ABC subunit B [K03702]
- uvrC (H16_A2547): excinuclease ABC subunit C [K03703]
- mfd (H16_A1455): Transcription-repair coupling factor [K03723; EC 5.6.2.4]
- h16_B1265 (H16_B1265): Rad3-related DNA helicase [K10844; EC 5.6.2.3]
